Starch and sucrose metabolism in Gardnerella vaginalis
Subsystem of 2702.336 (emmamglass/Gardnerella_Pangenome), a genome-scale metabolic model of Gardnerella vaginalis. It holds 15 reactions and 21 genes.
The model file names no subsystems; reactions are grouped by the subsystem or pathway that their identifiers have in BiGG, VMH, KEGG or MetaCyc, so a group may be only a fragment of its pathway.
The model names genes by KEGG entries, such as hol:HORIV_58920. These are probably homologs, not this organism's own genes.

1. D-xylose xylohydrolase, EC 3.2.1.37
   H2O => beta-D-Xylose  (cytosol)
   Genes: hol:HORIV_58920

2. UDP-glucose:glycogen 4-alpha-D-glucosyltransferase, EC 2.4.1.11, 2.4.1.12, 2.4.1.168
   UDP => UDP-glucose  (cytosol)
   Genes: nib:GU926_04155 or mez:Mtc_0543

3. D-Glucoside glucohydrolase, EC 3.2.1.21
   D-Glucoside + H2O <=> D-Glucose + ROH  (cytosol)
   Genes: now:GBF35_11770 or noa:BKM31_32915

4. Glycoside Hydrolase Family 77 Protein, Located In Cytosol, EC 2.4.1.25
   Maltose <=> D-Glucose + Amylose  (cytosol)
   Genes: thf:MA03_05655 or gva:HMPREF0424_1299 or gva:HMPREF0424_0251

5. 1,4-alpha-D-Glucan:orthophosphate alpha-D-glucosyltransferase, EC 2.4.1.1
   Glucose-1-phosphate + Amylose <=> Phosphate + Starch  (cytosol)
   Genes: gvh:HMPREF9231_0306 or gva:HMPREF0424_0610 or gvg:HMPREF0421_21227 or gva:HMPREF0424_1298 or thf:MA03_05655 or gva:HMPREF0424_1299 or gva:HMPREF0424_0251 or gva:HMPREF0424_0023

6. R09995
   H2O + Starch <=> TRHL  (cytosol)
   Genes: gva:HMPREF0424_0619

7. Maltose alpha-D-glucosylmutase, EC 5.4.99.16
   Maltose <=> TRHL  (cytosol)
   Genes: gva:HMPREF0424_1294

8. Cellobiose Glucohydrolase, EC 3.2.1.21
   CELB + H2O <=> 2 beta-D-Glucose  (cytosol)
   Genes: now:GBF35_11770 or noa:BKM31_32915

9. Isomaltose 6-alpha-D-glucanohydrolase, EC 3.2.1.10
   Brachiose + H2O <=> beta-D-Glucose + ALPHA-D-GLUCOSE  (cytosol)
   Genes: gva:HMPREF0424_1332

10. maltose glucohydrolase, EC 3.2.1.20
   H2O + Maltose <=> 2 ALPHA-D-GLUCOSE  (cytosol)
   Genes: gwc:GWCH70_0704

11. R06088, EC 3.2.1.20, 3.2.1.26, 3.2.1.48
   H2O + Sucrose <=> ALPHA-D-GLUCOSE + FRUCTOSE  (cytosol)
   Genes: gwc:GWCH70_0704

12. Hexokinase, EC 2.7.1.1, 2.7.1.4
   FRUCTOSE + ATP <=> ADP + H+ + 6-O-phosphonato-beta-D-fructofuranose  (cytosol)
   Genes: gva:HMPREF0424_0462

13. 1,4-alpha-D-glucan glucohydrolase, EC 3.2.1.21, 3.2.1.3
   H2O => beta-D-Glucose  (cytosol)
   Genes: now:GBF35_11770 or noa:BKM31_32915

14. beta-D-Glucose 1-phosphate 1,6-phosphomutase, EC 5.4.2.6
   beta-D-Glucose 1-phosphate <=> beta-D-Glucose 6-phosphate  (cytosol)
   Genes: ten:LPB136_00685 or osp:Odosp_1467

15. Cyclomaltodextrin dextrin-hydrolase (decyclizing), EC 3.2.1.54
   Cyclomaltodextrin + H2O <=> Maltodextrin  (cytosol)
   Genes: gva:HMPREF0424_1313

Genes: gvh:HMPREF9231_0306, gva:HMPREF0424_0610, gvg:HMPREF0421_21227, gva:HMPREF0424_1298, thf:MA03_05655, gva:HMPREF0424_1299, gva:HMPREF0424_0251, gva:HMPREF0424_0023, hol:HORIV_58920, gva:HMPREF0424_0462, nib:GU926_04155, mez:Mtc_0543, now:GBF35_11770, noa:BKM31_32915, ten:LPB136_00685, osp:Odosp_1467, gwc:GWCH70_0704, gva:HMPREF0424_1294, gva:HMPREF0424_1332, gva:HMPREF0424_0619, gva:HMPREF0424_1313